Organism: Vibrio fischeri
Category: Metabolite Pathway / Metabolic
Propagated by homology from SMP0631172

## Summary
Phospholipids are membrane components in E. coli. The major phospholipids of E. coli are phosphatidylethanolamine, phosphatidylglycerol, and cardiolipin. All phospholipids contain sn-glycerol-3-phosphate esterified with fatty acids at the sn-1 and sn-2 positions. The reaction starts from a glycerone phosphate (dihydroxyacetone phosphate) produced in glycolysis. The glycerone phosphate is transformed into an sn-glycerol 3-phosphate (glycerol 3 phosphate) by NADPH-driven glycerol-3-phosphate dehydrogenase. sn-Glycerol 3-phosphate is transformed to a 1-acyl-sn-glycerol 3-phosphate (lysophosphatidic acid). This can be achieved by an sn-glycerol-3-phosphate acyltransferase that interacts either with a long-chain acyl-CoA or with an acyl-[acp]. The 1-acyl-sn-glycerol 3-phosphate is transformed into a 1,2-diacyl-sn-glycerol 3-phosphate (phosphatidic acid) through a 1-acylglycerol-3-phosphate O-acyltransferase. This compound is then converted into a CPD-diacylglycerol through a CTP phosphatidate cytididyltransferase. CPD-diacylglycerol can be transformed either into an L-1-phosphatidylserine or an L-1-phosphatidylglycerol-phosphate through a phosphatidylserine synthase or a phosphatidylglycerophosphate synthase, respectively. The L-1-phosphatidylserine transforms into L-1-phosphatidylethanolamine through a phosphatidylserine decarboxylase. On the other hand, L-1-phosphatidylglycerol-phosphate gets transformed into an L-1-phosphatidyl-glycerol through a phosphatidylglycerophosphatase. These 2 products combine to produce a cardiolipin and an ethanolamine. The L-1 phosphatidyl-glycerol can also interact with cardiolipin synthase resulting in a glycerol and a cardiolipin.

Pathway: Cardiolipin Biosynthesis CL(15:0cyclo/16:0/15:0cyclo/16:0) (SMP0675842)